Cardiolipin Biosynthesis CL(20:2(11Z,14Z)/18:4(6Z,9Z,12Z,15Z)/20:5(5Z,8Z,11Z,14Z,17Z)/22:5(4Z,7Z,10Z,13Z,16Z)) (SMP0244033)

Organism: Homo sapiens
Category: Metabolite Pathway / Metabolic

Description:
Cardiolipin (CL) is an important component of the inner mitochondrial membrane where it constitutes about 20% of the total lipid composition. It is essential for the optimal function of numerous enzymes that are involved in mitochondrial energy metabolism (Wikipedia). Cardiolipin biosynthesis occurs mainly in the mitochondria, but there also exists an alternative synthesis route for CDP-diacylglycerol that takes place in the endoplasmic reticulum. This second route may supplement this pathway. All membrane-localized enzymes are coloured dark green in the image. First, dihydroxyacetone phosphate (or glycerone phosphate) from glycolysis is used by the cytosolic enzyme glycerol-3-phosphate dehydrogenase [NAD(+)] to synthesize sn-glycerol 3-phosphate. Second, the mitochondrial outer membrane enzyme glycerol-3-phosphate acyltransferase esterifies an acyl-group to the sn-1 position of sn-glycerol 3-phosphate to form 1-acyl-sn-glycerol 3-phosphate (lysophosphatidic acid or LPA). Third, the enzyme 1-acyl-sn-glycerol-3-phosphate acyltransferase converts LPA into phosphatidic acid (PA or 1,2-diacyl-sn-glycerol 3-phosphate) by esterifying an acyl-group to the sn-2 position of the glycerol backbone. PA is then transferred to the inner mitochondrial membrane to continue cardiolipin synthesis. Fourth, magnesium-dependent phosphatidate cytidylyltransferase catalyzes the conversion of PA into CDP-diacylglycerol. Fifth, CDP-diacylglycerol--glycerol-3-phosphate 3-phosphatidyltransferase synthesizes phosphatidylglycerophosphate (PGP). Sixth, phosphatidylglycerophosphatase and protein-tyrosine phosphatase dephosphorylates PGP to form phosphatidylglycerol (PG). Last, cardiolipin synthase catalyzes the synthesis of cardiolipin by transferring a phosphatidyl group from a second CDP-diacylglycerol to PG. It requires a divalent metal cation cofactor.

Reactions among these elements:
1. Dihydroxyacetone phosphate + NADH => Glycerol 3-phosphate + NAD; catalyst: Glycerol-3-phosphate dehydrogenase [NAD(+)], cytoplasmic (GPD1)
2. Eicosadienoyl-CoA + Glycerol 3-phosphate => Coenzyme A + LysoPA(20:2(11Z,14Z)/0:0); catalyst: Glycerol-3-phosphate acyltransferase (GPAM)

Proteins:
Glycerol-3-phosphate dehydrogenase [NAD(+)], cytoplasmic (GPD1, P21695); 1-Acyl-sn-glycerol-3-phosphate acyltransferase epsilon (AGPAT5, Q9NUQ2); Phosphatidate cytidylyltransferase 2 (CDS2, O95674); CDP-diacylglycerol--glycerol-3-phosphate 3-phosphatidyltransferase, mitochondrial (PGS1, Q32NB8); Phosphatidylglycerophosphatase and protein-tyrosine phosphatase 1 (PTPMT1, Q8WUK0); Cardiolipin synthase (CRLS1, Q9UJA2); Glycerol-3-phosphate acyltransferase

Genes in the diagram:
GPAM

Metabolites:
Coenzyme A; Cytidine monophosphate; Cytidine triphosphate; Dihydroxyacetone phosphate; Eicosadienoyl-CoA; Glycerol 3-phosphate; Hydrogen Ion; LysoPA(20:2(11Z,14Z)/0:0); NAD; NADH; PA(20:2(11Z,14Z)/18:4(6Z,9Z,12Z,15Z)); PG(16:0/16:0); Phosphate; Pyrophosphate; Stearidonoyl-CoA; Water

References:
PMID 16678169, PMID 21173190, PMID 22409430, PMID 18238778, PMID 24549054, PMID 7772607, PMID 14702039, PMID 17974005